# Cysteine and methionine metabolism - Helicobacter pylori UM066
KEGG pathway hpyu00270
Organism: Helicobacter pylori UM066 (Prokaryotes > Bacteria > Campylobacterota > Helicobacter)
Genes are placed on KEGG's reference pathway by orthology. The organism may not use every step.
Class: Metabolism > Amino acid metabolism

Cysteine and methionine are sulfur-containing amino acids. Cysteine is synthesized from serine through different pathways in different organism groups. In bacteria and plants, cysteine is converted from serine (via acetylserine) by transfer of hydrogen sulfide. In animals, methionine-derived homocysteine is used as sulfur source and its condensation product with serine (cystathionine) is converted to cysteine. Cysteine is metabolized to pyruvate in multiple routes. Methionine is an essential amino acid, which animals cannot synthesize. In bacteria and plants, methionine is synthesized from aspartate. S-Adenosylmethionine (SAM), synthesized from methionine and ATP, is a methyl group donor in many important transfer reactions including DNA methylation for regulation of gene expression. SAM may also be used to regenerate methionine in the methionine salvage pathway.

## Cysteine biosynthesis, serine => cysteine (module M00021, complete in this genome)
1) L-Serine <=> O-Acetyl-L-serine. L-Serine + Acetyl-CoA <=> O-Acetyl-L-serine + CoA (R00586, EC 2.3.1.30). Catalysed by serine O-acetyltransferase: K751_01555.
2) O-Acetyl-L-serine + Hydrogen sulfide => L-Cysteine. O-Acetyl-L-serine + Hydrogen sulfide <=> L-Cysteine + Acetate (R00897, EC 2.5.1.47). Catalysed by cysteine synthase: K751_07095.

## Methionine biosynthesis, aspartate => homoserine => methionine (module M00017, partly present)
1) L-Aspartate => 4-Phospho-L-aspartate. ATP + L-Aspartate <=> ADP + 4-Phospho-L-aspartate (R00480, EC 2.7.2.4). Catalysed by aspartate kinase: K751_01470.
2) 4-Phospho-L-aspartate => L-Aspartate 4-semialdehyde. L-Aspartate 4-semialdehyde + Orthophosphate + NADP+ <=> 4-Phospho-L-aspartate + NADPH + H+ (R02291, EC 1.2.1.11). Catalysed by aspartate-semialdehyde dehydrogenase: K751_01660.
3) L-Aspartate 4-semialdehyde <=> L-Homoserine. L-Homoserine + NAD+ <=> L-Aspartate 4-semialdehyde + NADH + H+ (R01773, EC 1.1.1.3). Catalysed by homoserine dehydrogenase: K751_04830. Alternatively: L-Homoserine + NADP+ <=> L-Aspartate 4-semialdehyde + NADPH + H+ (R01775, EC 1.1.1.3). Catalysed by homoserine dehydrogenase: K751_04830.
4) L-Homoserine <=> O-Succinyl-L-homoserine. Reaction R01777. No gene is listed for this step.
5) O-Succinyl-L-homoserine => L-Cystathionine. Reaction R03260. No gene is listed for this step.
6) From the product of step 3: L-Homoserine => O-Phospho-L-homoserine. ATP + L-Homoserine <=> ADP + O-Phospho-L-homoserine (R01771, EC 2.7.1.39). Catalysed by homoserine kinase: K751_05470.
7) O-Phospho-L-homoserine => L-Cystathionine. Reaction R13363. No gene is listed for this step.
8) L-Cystathionine => L-Homocysteine. L-Cystathionine + H2O <=> L-Homocysteine + Ammonia + Pyruvate (R01286, EC 4.4.1.13). Catalysed by cysteine-S-conjugate beta-lyase: K751_07100.
9) L-Homocysteine => L-Methionine. Reaction R00946 or R04405. No gene is listed for this step.

## Methionine degradation (module M00035, partly present)
1) L-Methionine => S-Adenosyl-L-methionine. Orthophosphate + Diphosphate + S-Adenosyl-L-methionine <=> ATP + L-Methionine + H2O (R00177, EC 2.5.1.6). Catalysed by S-adenosylmethionine synthetase: K751_06480.
2) S-Adenosyl-L-methionine => S-Adenosyl-L-homocysteine. S-Adenosyl-L-methionine + DNA cytosine <=> S-Adenosyl-L-homocysteine + 5-Methylcytosine in DNA (R04858, EC 2.1.1.37). Catalysed by DNA (cytosine-5)-methyltransferase 1: K751_07430, K751_08045, K751_02030, K751_05135.
3) S-Adenosyl-L-homocysteine => L-Homocysteine. Reaction R00192. No gene is listed for this step.
4) L-Serine + L-Homocysteine => L-Cystathionine. Reaction R01290. No gene is listed for this step.

## Further reactions
- S-Adenosylmethioninamine => 5'-Methylthioadenosine. S-Adenosylmethioninamine + Putrescine <=> 5'-Methylthioadenosine + Spermidine (R01920, EC 2.5.1.16). Catalysed by spermidine synthase: speE (K751_04880).
- 5'-Methylthioadenosine => 5-Methylthio-D-ribose. 5'-Methylthioadenosine + H2O <=> Adenine + 5-Methylthio-D-ribose (R01401, EC 3.2.2.9). Catalysed by adenosylhomocysteine/aminodeoxyfutalosine nucleosidase: K751_07190.
- S-Adenosyl-L-homocysteine => S-Ribosyl-L-homocysteine. S-Adenosyl-L-homocysteine + H2O <=> S-Ribosyl-L-homocysteine + Adenine (R00194, EC 3.2.2.9). Catalysed by adenosylhomocysteine/aminodeoxyfutalosine nucleosidase: K751_07190.
- S-Ribosyl-L-homocysteine => L-Homocysteine. S-Ribosyl-L-homocysteine <=> (S)-4,5-Dihydroxypentane-2,3-dione + L-Homocysteine (R01291, EC 4.4.1.21). Catalysed by S-ribosylhomocysteine lyase: K751_07105.
- 2-Oxobutanoate <=> (S)-2-Aminobutanoate. (S)-2-Aminobutanoate + 2-Oxoglutarate <=> 2-Oxobutanoate + L-Glutamate (R10991, EC 2.6.1.42). Catalysed by branched-chain amino acid aminotransferase: K751_00435.
- L-Cysteine <=> Pyruvate. L-Cysteine + H2O <=> Hydrogen sulfide + Pyruvate + Ammonia (R00782, EC 4.4.1.13). Catalysed by cysteine-S-conjugate beta-lyase: K751_07100.
- 3-Sulfino-L-alanine => 3-Sulfinylpyruvate. 3-Sulfino-L-alanine + 2-Oxoglutarate <=> 3-Sulfinylpyruvate + L-Glutamate (R02619, EC 2.6.1.1). Catalysed by aspartate aminotransferase: K751_04020.
- L-Cysteine <=> Mercaptopyruvate. L-Cysteine + 2-Oxoglutarate <=> Mercaptopyruvate + Glutamate (R00896, EC 2.6.1.1). Catalysed by aspartate aminotransferase: K751_04020.
- L-Cysteate <=> 3-Sulfopyruvate. L-Cysteate + 2-Oxoglutarate <=> 3-Sulfopyruvate + L-Glutamate (R02433, EC 2.6.1.1). Catalysed by aspartate aminotransferase: K751_04020.
- L-Cystine => Thiocysteine. L-Cystine + H2O <=> Pyruvate + Ammonia + Thiocysteine (R02408, EC 4.4.1.13). Catalysed by cysteine-S-conjugate beta-lyase: K751_07100.
- L-Serine => Dehydroalanine. L-Serine <=> Dehydroalanine + H2O (R00590, EC 4.3.1.17). Catalysed by L-serine dehydratase: K751_08470.
- 3-Phosphonooxypyruvate <=> 3-Phospho-D-glycerate. 3-Phospho-D-glycerate + NAD+ <=> 3-Phosphonooxypyruvate + NADH + H+ (R01513, EC 1.1.1.95). Catalysed by D-3-phosphoglycerate dehydrogenase / 2-oxoglutarate reductase: K751_02375.
- O-Phospho-L-serine => L-Cysteine. O-Phospho-L-serine + Hydrogen sulfide <=> L-Cysteine + Orthophosphate (R07274, EC 2.5.1.47). Catalysed by cysteine synthase: K751_07095.

## Modules complete in this genome
- Cysteine biosynthesis, serine => cysteine (M00021)
